Tyrosine metabolism - Citrobacter amalonaticus FDAARGOS_165
KEGG pathway caf00350
Organism: Citrobacter amalonaticus FDAARGOS_165 (Prokaryotes > Bacteria > Enterobacteria > Citrobacter)
Projected from a reference pathway through KEGG orthologs, so not all of it need apply to this organism.
Only part of this genome's gene assignments is listed here.
Class: Metabolism > Amino acid metabolism

Reactions:
- L-Tyrosine <=> 3-(4-Hydroxyphenyl)pyruvate. L-Tyrosine + 2-Oxoglutarate <=> 3-(4-Hydroxyphenyl)pyruvate + L-Glutamate (R00734, EC 2.6.1.1, 2.6.1.57, 2.6.1.9). Catalysed by aspartate aminotransferase: AL524_17955; histidinol-phosphate aminotransferase: AL524_11810; aromatic-amino-acid transaminase: AL524_05140.
- 4-Maleylacetoacetate <=> 4-Fumarylacetoacetate (R03181, EC 5.2.1.2). Catalysed by maleylacetoacetate isomerase: maiA (AL524_11380).
- 2,5-Dihydroxybenzoate => Maleylpyruvate. 2,5-Dihydroxybenzoate + Oxygen <=> Maleylpyruvate (R02656, EC 1.13.11.4). Catalysed by gentisate 1,2-dioxygenase: gtdA (AL524_11370).
- 3-Fumarylpyruvate => Pyruvate + Fumarate. 3-Fumarylpyruvate + H2O <=> Fumarate + Pyruvate (R01085, EC 3.7.1.20). Catalysed by fumarylpyruvate hydrolase: AL524_11375.
- Succinate semialdehyde => Succinate. Succinate semialdehyde + NAD+ + H2O <=> Succinate + NADH + H+ (R00713, EC 1.2.1.16). Catalysed by succinate-semialdehyde dehydrogenase / glutarate-semialdehyde dehydrogenase: AL524_00460, AL524_08590.
- Succinate semialdehyde => Succinate. Succinate semialdehyde + NADP+ + H2O <=> Succinate + NADPH + H+ (R00714, EC 1.2.1.16, 1.2.1.79). Catalysed by succinate-semialdehyde dehydrogenase / glutarate-semialdehyde dehydrogenase: AL524_00460, AL524_08590.
- 3,4-Dihydroxyphenylethyleneglycol <=> 3,4-Dihydroxymandelaldehyde. 3,4-Dihydroxyphenylethyleneglycol + NAD+ <=> 3,4-Dihydroxymandelaldehyde + NADH + H+ (R04880, EC 1.1.1.1). Catalysed by S-(hydroxymethyl)glutathione dehydrogenase / alcohol dehydrogenase: AL524_14715; acetaldehyde dehydrogenase / alcohol dehydrogenase: AL524_14045; alcohol dehydrogenase: AL524_02190, fucO (AL524_04030).
